Cardiolipin Biosynthesis CL(13:0/i-17:0/i-17:0/18:0) (SMP0198338)

Organism: Homo sapiens
Category: Metabolite Pathway / Metabolic

Summary
Cardiolipin (CL) is an important component of the inner mitochondrial membrane where it constitutes about 20% of the total lipid composition. It is essential for the optimal function of numerous enzymes that are involved in mitochondrial energy metabolism (Wikipedia). Cardiolipin biosynthesis occurs mainly in the mitochondria, but there also exists an alternative synthesis route for CDP-diacylglycerol that takes place in the endoplasmic reticulum. This second route may supplement this pathway. All membrane-localized enzymes are coloured dark green in the image. First, dihydroxyacetone phosphate (or glycerone phosphate) from glycolysis is used by the cytosolic enzyme glycerol-3-phosphate dehydrogenase [NAD(+)] to synthesize sn-glycerol 3-phosphate. Second, the mitochondrial outer membrane enzyme glycerol-3-phosphate acyltransferase esterifies an acyl-group to the sn-1 position of sn-glycerol 3-phosphate to form 1-acyl-sn-glycerol 3-phosphate (lysophosphatidic acid or LPA). Third, the enzyme 1-acyl-sn-glycerol-3-phosphate acyltransferase converts LPA into phosphatidic acid (PA or 1,2-diacyl-sn-glycerol 3-phosphate) by esterifying an acyl-group to the sn-2 position of the glycerol backbone. PA is then transferred to the inner mitochondrial membrane to continue cardiolipin synthesis. Fourth, magnesium-dependent phosphatidate cytidylyltransferase catalyzes the conversion of PA into CDP-diacylglycerol. Fifth, CDP-diacylglycerol--glycerol-3-phosphate 3-phosphatidyltransferase synthesizes phosphatidylglycerophosphate (PGP). Sixth, phosphatidylglycerophosphatase and protein-tyrosine phosphatase dephosphorylates PGP to form phosphatidylglycerol (PG). Last, cardiolipin synthase catalyzes the synthesis of cardiolipin by transferring a phosphatidyl group from a second CDP-diacylglycerol to PG. It requires a divalent metal cation cofactor.

References
PMID 16678169, PMID 21173190, PMID 22409430, PMID 18238778, PMID 24549054, PMID 7772607, PMID 14702039, PMID 17974005